One subsystem of Gut microbiome atlas model msp_1787, a genome-scale metabolic model of Prevotella salivae (metagenomic species pangenome msp_1787): 12 reactions.
The model file names no subsystems; reactions are grouped by the subsystem or pathway that their identifiers have in BiGG, VMH, KEGG or MetaCyc, so a group may be only a fragment of its pathway.

1. 2-Dehydro-3-deoxy-D-octonate-8-phosphate, EC 2.5.1.55, 4.1.2.16
   H2O + Phosphoenolpyruvate + D-Arabinose5-phosphate -> Phosphate + H+ + 3-Deoxy-D-manno-octulosonate8-phosphate  (cytosol)

2. 3-Deoxy-D-manno-octulosonate-8-phosphate 8-phosphohydrolase, EC 3.1.3.45
   H2O + 3-Deoxy-D-manno-octulosonate8-phosphate -> Phosphate + H+ + KDO  (cytosol)

3. CTP:3-deoxy-D-manno-octulosonate cytidylyltransferase, EC 2.7.7.38
   CTP + KDO -> PPi + CMP-KDO  (cytosol)

4. 3-deoxy-D-manno-octulosonic acid transferase, EC 2.-.-.-
   CMP-KDO + Lipid IV(A) <-> CMP + KDO-lipid IV(A)  (cytosol)

5. 3-deoxy-D-manno-octulosonic acid transferase, EC 2.-.-.-
   CMP-KDO + KDO-lipid IV(A) <-> CMP + kdo2-lipid iva  (cytosol)

6. Endotoxin Synthesis (lauroyl transferase), EC 2.3.1.-
   kdo2-lipid iva + Dodecanoyl-ACP -> Lauroyl-KDO2-lipid IV(A) + ACP  (cytosol)

7. (R)-3-Hydroxytetradecanoly-[acyl-carrier-protein]:UDP-N-acetyl-, EC 2.3.1.129
   UDP-N-acetylglucosamine + HMA -> UDP-3-O-(beta-hydroxymyristoyl)-N-acetylglucosamine + ACP  (cytosol)

8. UDP-3-O-acetylglucosamine deacetylase, EC 3.5.1.-
   H2O + UDP-3-O-(beta-hydroxymyristoyl)-N-acetylglucosamine -> Acetate + UDP-3-O-(beta-hydroxymyristoyl)-D-glucosamine  (cytosol)

9. UDP-3-O-(3-hydroxymyristoyl)glucosamine acyltransferase, EC 2.3.1.-
   UDP-3-O-(beta-hydroxymyristoyl)-D-glucosamine + HMA -> H+ + UDP-2,3-bis(3-hydroxytetradecanoyl)glucosamine + ACP  (cytosol)

10. UDP-2,3-bis(3-hydroxytetradecanoyl)glucosamine diphosphatase, EC 3.6.1.-
   H2O + UDP-2,3-bis(3-hydroxytetradecanoyl)glucosamine -> UMP + Lipid X  (cytosol)

11. UDP-2,3-bis(3-hydroxytetradecanoyl)-beta-D-glucosamine:2,3-bis-(3-, EC 2.4.1.182
   UDP-2,3-bis(3-hydroxytetradecanoyl)glucosamine + Lipid X <-> UDP + Lipid A disaccharide  (cytosol)

12. ATP:2,3,2',3'-tetrakis(3-hydroxytetradecanoyl)-D-glucosaminyl-beta-, EC 2.7.1.130
   ATP + Lipid A disaccharide -> ADP + Lipid IV(A)  (cytosol)

Subsystem: Lipopolysaccharide biosynthesis